# Cardiolipin Biosynthesis CL(15:0/19:0/i-20:0/i-20:0) (SMP0662627)

Organism: Rattus norvegicus
Category: Metabolite Pathway / Metabolic
Propagated by homology from SMP0222112

## Description
Cardiolipin (CL) is an important component of the inner mitochondrial membrane where it constitutes about 20% of the total lipid composition. It is essential for the optimal function of numerous enzymes that are involved in mitochondrial energy metabolism (Wikipedia). Cardiolipin biosynthesis occurs mainly in the mitochondria, but there also exists an alternative synthesis route for CDP-diacylglycerol that takes place in the endoplasmic reticulum. This second route may supplement this pathway. All membrane-localized enzymes are coloured dark green in the image. First, dihydroxyacetone phosphate (or glycerone phosphate) from glycolysis is used by the cytosolic enzyme glycerol-3-phosphate dehydrogenase [NAD(+)] to synthesize sn-glycerol 3-phosphate. Second, the mitochondrial outer membrane enzyme glycerol-3-phosphate acyltransferase esterifies an acyl-group to the sn-1 position of sn-glycerol 3-phosphate to form 1-acyl-sn-glycerol 3-phosphate (lysophosphatidic acid or LPA). Third, the enzyme 1-acyl-sn-glycerol-3-phosphate acyltransferase converts LPA into phosphatidic acid (PA or 1,2-diacyl-sn-glycerol 3-phosphate) by esterifying an acyl-group to the sn-2 position of the glycerol backbone. PA is then transferred to the inner mitochondrial membrane to continue cardiolipin synthesis. Fourth, magnesium-dependent phosphatidate cytidylyltransferase catalyzes the conversion of PA into CDP-diacylglycerol. Fifth, CDP-diacylglycerol--glycerol-3-phosphate 3-phosphatidyltransferase synthesizes phosphatidylglycerophosphate (PGP). Sixth, phosphatidylglycerophosphatase and protein-tyrosine phosphatase dephosphorylates PGP to form phosphatidylglycerol (PG). Last, cardiolipin synthase catalyzes the synthesis of cardiolipin by transferring a phosphatidyl group from a second CDP-diacylglycerol to PG. It requires a divalent metal cation cofactor.

## References
PMID 15057822, PMID 22673903, PMID 15489334, PMID 15632090